A KEGG organism pathway
Organism: Microbacterium oleivorans (Prokaryotes > Bacteria > Actinomycetota > Microbacterium) (part 5 of 6)
Genes are placed on KEGG's reference pathway by orthology. The organism may not use every step.

## Further reactions
* Itaconate <=> Itaconyl-CoA. ATP + Itaconate + CoA <=> ADP + Orthophosphate + Itaconyl-CoA (R02404, EC 6.2.1.5). Catalysed by succinyl-CoA synthetase alpha subunit: sucD; succinyl-CoA synthetase beta subunit: sucC.
* 2-Deoxy-5-keto-D-gluconic acid 6-phosphate <=> 2-Deoxy-5-keto-D-gluconic acid. 2-Deoxy-5-keto-D-gluconic acid + ATP <=> 2-Deoxy-5-keto-D-gluconic acid 6-phosphate + ADP (R05661, EC 2.7.1.92). Catalysed by 5-dehydro-2-deoxygluconokinase: iolC (BWL13_00151).
* D-Fructose 6-phosphate <=> D-Fructose 1,6-bisphosphate. Diphosphate + D-Fructose 6-phosphate <=> Orthophosphate + D-Fructose 1,6-bisphosphate (R00764, EC 2.7.1.90). Catalysed by ATP-dependent phosphofructokinase / diphosphate-dependent phosphofructokinase: pfp.
* D-Ribulose 5-phosphate <=> D-Ribitol 5-phosphate. D-Ribitol 5-phosphate + NADP+ <=> D-Ribulose 5-phosphate + NADPH + H+ (R01525, EC 1.1.1.405). Catalysed by ribitol-5-phosphate 2-dehydrogenase (NADP+) / D-ribitol-5-phosphate cytidylyltransferase: bcs1.
* GTP <=> Guanosine 3'-diphosphate 5'-triphosphate. ATP + GTP <=> AMP + Guanosine 3'-diphosphate 5'-triphosphate (R00429, EC 2.7.6.5). Catalysed by GTP pyrophosphokinase: ywaC_1 (BWL13_00372), ywaC_2 (BWL13_01634).
* Guanosine 3'-diphosphate 5'-triphosphate <=> Guanosine 3',5'-bis(diphosphate). Guanosine 3'-diphosphate 5'-triphosphate + H2O <=> Guanosine 3',5'-bis(diphosphate) + Orthophosphate (R03409, EC 3.6.1.11, 3.6.1.40). Catalysed by exopolyphosphatase / guanosine-5'-triphosphate,3'-diphosphate pyrophosphatase: gppA (BWL13_02426).
* GDP <=> GTP. GTP + Pyruvate <=> GDP + Phosphoenolpyruvate (R00430, EC 2.7.1.40). Catalysed by pyruvate kinase: pyk.
* Guanine <=> GMP. GMP + Diphosphate <=> Guanine + 5-Phospho-alpha-D-ribose 1-diphosphate (R01229, EC 2.4.2.8). Catalysed by hypoxanthine phosphoribosyltransferase: hpt (BWL13_00249).
* Xanthine <=> Xanthosine 5'-phosphate. Xanthosine 5'-phosphate + Diphosphate <=> Xanthine + 5-Phospho-alpha-D-ribose 1-diphosphate (R02142, EC 2.4.2.8). Catalysed by hypoxanthine phosphoribosyltransferase: hpt.
* Xanthosine 5'-phosphate <=> Xanthosine. Xanthosine 5'-phosphate + H2O <=> Xanthosine + Orthophosphate (R02719, EC 3.1.3.5). Catalysed by 5'-nucleotidase: BWL13_01211, yhcR_1, yhcR_2, yhcR_3; 5'-nucleotidase: nagD.
* Xanthosine <=> Xanthine. Xanthosine + Orthophosphate <=> Xanthine + alpha-D-Ribose 1-phosphate (R02297, EC 2.4.2.1). Catalysed by purine-nucleoside phosphorylase: punA.
* dGTP <=> dGMP. dGTP + H2O <=> dGMP + Diphosphate (R01855, EC 3.6.1.-). Catalysed by XTP/dITP diphosphohydrolase: BWL13_01656.
* dGTP <=> Deoxyguanosine. dGTP + H2O <=> Deoxyguanosine + Triphosphate (R01856, EC 3.1.5.1). Catalysed by dGTPase: dgt (BWL13_01271).
* Deoxyguanosine <=> dGMP. dGMP + H2O <=> Deoxyguanosine + Orthophosphate (R01968, EC 3.1.3.5). Catalysed by 5'-nucleotidase: BWL13_01211, yhcR_1, yhcR_2, yhcR_3; 5'-nucleotidase: nagD.
* Deoxyguanosine <=> Guanine. Deoxyguanosine + Orthophosphate <=> Guanine + 2-Deoxy-D-ribose 1-phosphate (R01969, EC 2.4.2.1). Catalysed by purine-nucleoside phosphorylase: punA.
* Tetrahydrofolate <=> 10-Formyltetrahydrofolate. 10-Formyltetrahydrofolate + H2O <=> Formate + Tetrahydrofolate (R00944, EC 3.5.1.10). Catalysed by formyltetrahydrofolate deformylase: purU (BWL13_02608).
* Folinic acid <=> 5,10-Methenyltetrahydrofolate. ATP + Folinic acid + H+ <=> ADP + Orthophosphate + 5,10-Methenyltetrahydrofolate (R02301, EC 6.3.3.2). Catalysed by 5-formyltetrahydrofolate cyclo-ligase: BWL13_01939.
* Tetrahydrofolate <=> 10-Formyltetrahydrofolate. L-Methionyl-tRNA + 10-Formyltetrahydrofolate <=> Tetrahydrofolate + N-Formylmethionyl-tRNA (R03940, EC 2.1.2.9). Catalysed by methionyl-tRNA formyltransferase: fmt (BWL13_01417).
* Tetrahydrofolate <=> 5,10-Methenyltetrahydrofolate. 5'-Phosphoribosylglycinamide + 5,10-Methenyltetrahydrofolate + H2O <=> 5'-Phosphoribosyl-N-formylglycinamide + Tetrahydrofolate (R04326, EC 2.1.2.2). Catalysed by phosphoribosylglycinamide formyltransferase 1: purN.
* L-Methionine <=> Methanethiol. O-Acetyl-L-homoserine + Methanethiol <=> L-Methionine + Acetate (R00651, EC 2.5.1.49). Catalysed by O-acetylhomoserine (thiol)-lyase: megL_1 (BWL13_01412), megL_2 (BWL13_01560), megL_3 (BWL13_02142).
* Thiosulfate <=> Sulfite. Thiosulfate + Cyanide ion <=> Sulfite + Thiocyanate (R01931, EC 2.8.1.1). Catalysed by thiosulfate/3-mercaptopyruvate sulfurtransferase: sseB.
* Adenylyl sulfate <=> P1,P4-Bis(5'-adenosyl)tetraphosphate. Adenylyl sulfate + ATP <=> Sulfate + P1,P4-Bis(5'-adenosyl)tetraphosphate (R01618, EC 2.7.7.53). Catalysed by ATP adenylyltransferase: BWL13_01368, BWL13_02289.
* Adenosine <=> Adenine. Adenosine + Orthophosphate <=> Adenine + alpha-D-Ribose 1-phosphate (R01561, EC 2.4.2.1). Catalysed by purine-nucleoside phosphorylase: punA.
* AMP <=> Adenine. AMP + Diphosphate <=> Adenine + 5-Phospho-alpha-D-ribose 1-diphosphate (R00190, EC 2.4.2.7). Catalysed by adenine phosphoribosyltransferase: apt (BWL13_00110).
* P1,P4-Bis(5'-adenosyl)tetraphosphate <=> ADP. ADP + ATP <=> Orthophosphate + P1,P4-Bis(5'-adenosyl)tetraphosphate (R00126, EC 2.7.7.53). Catalysed by ATP adenylyltransferase: BWL13_01368, BWL13_02289.
* 3',5'-Cyclic AMP <=> AMP. 3',5'-Cyclic AMP + H2O <=> AMP (R00191, EC 3.1.4.53). Catalysed by 3',5'-cyclic-AMP phosphodiesterase: cpdA_1 (BWL13_00893), cpdA_2 (BWL13_01817).
* dATP <=> dADP. dATP + Pyruvate <=> dADP + Phosphoenolpyruvate (R01138, EC 2.7.1.40). Catalysed by pyruvate kinase: pyk.
* dADP <=> dAMP. ATP + dAMP <=> ADP + dADP (R01547, EC 2.7.4.3). Catalysed by adenylate kinase: adk.
* dAMP <=> Deoxyadenosine. dAMP + H2O <=> Deoxyadenosine + Orthophosphate (R02088, EC 3.1.3.5). Catalysed by 5'-nucleotidase: BWL13_01211, yhcR_1, yhcR_2, yhcR_3; 5'-nucleotidase: nagD.
* Deoxyadenosine <=> Deoxyinosine. Deoxyadenosine + H2O <=> Deoxyinosine + Ammonia (R02556, EC 3.5.4.4). Catalysed by adenosine deaminase: add.
* Deoxyadenosine <=> Adenine. Deoxyadenosine + Orthophosphate <=> Adenine + 2-Deoxy-D-ribose 1-phosphate (R02557, EC 2.4.2.1). Catalysed by purine-nucleoside phosphorylase: punA.
* Dimethyl sulfone <=> Methanesulfonic acid. Dimethyl sulfone + 2 Reduced FMN + 2 Oxygen <=> Methanesulfonic acid + Formaldehyde + 2 FMN + 2 H2O (R10203, EC 1.14.14.35). Catalysed by dimethylsulfone monooxygenase: ssuD (BWL13_00504).
* Methanesulfonic acid <=> Sulfite. Methanesulfonic acid + Reduced FMN + Oxygen <=> FMN + Sulfite + H2O + Formaldehyde (R10206, EC 1.14.14.34, 1.14.14.5). Catalysed by FMN reductase: ssuE (BWL13_00907).
* 1-(5'-Phosphoribosyl)-5-amino-4-imidazolecarboxamide <=> 5-Amino-4-imidazolecarboxyamide. 1-(5'-Phosphoribosyl)-5-amino-4-imidazolecarboxamide + Diphosphate <=> 5-Amino-4-imidazolecarboxyamide + 5-Phospho-alpha-D-ribose 1-diphosphate (R04378, EC 2.4.2.7). Catalysed by adenine phosphoribosyltransferase: apt.
* Hypoxanthine <=> Adenine. Adenine + H2O <=> Hypoxanthine + Ammonia (R01244, EC 3.5.4.2). Catalysed by adenine deaminase: BWL13_02852.
* Hypoxanthine <=> Deoxyinosine. Deoxyinosine + Orthophosphate <=> Hypoxanthine + 2-Deoxy-D-ribose 1-phosphate (R02748, EC 2.4.2.1). Catalysed by purine-nucleoside phosphorylase: punA.
* IMP <=> Hypoxanthine. IMP + Diphosphate <=> Hypoxanthine + 5-Phospho-alpha-D-ribose 1-diphosphate (R01132, EC 2.4.2.8). Catalysed by hypoxanthine phosphoribosyltransferase: hpt.
* IMP <=> GMP. IMP + Ammonia + NADP+ <=> GMP + NADPH + H+ (R01134, EC 1.7.1.7). Catalysed by GMP reductase: guaB1 (BWL13_02153).
* Dimethylallyl diphosphate <=> tRNA containing 6-isopentenyladenosine. Dimethylallyl diphosphate + tRNA adenine <=> Diphosphate + tRNA containing 6-isopentenyladenosine (R01122, EC 2.5.1.75). Catalysed by tRNA dimethylallyltransferase: miaA (BWL13_00940).
* 3-Methyl-2-oxobutanoic acid <=> L-Valine. L-Valine + Pyruvate <=> 3-Methyl-2-oxobutanoic acid + L-Alanine (R01215, EC 2.6.1.66). Catalysed by alanine-synthesizing transaminase: aspC.
* 3-Methyl-2-oxobutanoic acid <=> L-Valine. L-Valine + H2O + NAD+ <=> 3-Methyl-2-oxobutanoic acid + Ammonia + NADH + H+ (R01434, EC 1.4.1.9). Catalysed by leucine dehydrogenase: ldh (BWL13_01922).
* 3-Methyl-2-oxobutanoic acid <=> [Dihydrolipoyllysine-residue (2-methylpropanoyl)transferase] S-(2-methylpropanoyl)dihydrolipoyllysine. 3-Methyl-2-oxobutanoic acid + Enzyme N6-(lipoyl)lysine <=> [Dihydrolipoyllysine-residue (2-methylpropanoyl)transferase] S-(2-methylpropanoyl)dihydrolipoyllysine + CO2 (R01701, EC 1.2.4.4). Catalysed by 2-oxoisovalerate dehydrogenase E1 component subunit alpha: bkdA_1, bkdA_2; 2-oxoisovalerate dehydrogenase E1 component subunit beta: bkdB_1, bkdB_2.
* 2-Oxobutanoate <=> 2-(alpha-Hydroxypropyl)thiamine diphosphate. 2-Oxobutanoate + Thiamin diphosphate <=> 2-(alpha-Hydroxypropyl)thiamine diphosphate + CO2 (R10996, EC 1.2.4.4). Catalysed by 2-oxoisovalerate dehydrogenase E1 component subunit alpha: bkdA_1, bkdA_2; 2-oxoisovalerate dehydrogenase E1 component subunit beta: bkdB_1, bkdB_2.
* 2-(alpha-Hydroxypropyl)thiamine diphosphate <=> Enzyme N6-(S-propyldihydrolipoyl)lysine. 2-(alpha-Hydroxypropyl)thiamine diphosphate + Enzyme N6-(lipoyl)lysine <=> Enzyme N6-(S-propyldihydrolipoyl)lysine + Thiamin diphosphate (R10997, EC 1.2.4.4). Catalysed by 2-oxoisovalerate dehydrogenase E1 component subunit alpha: bkdA_1, bkdA_2; 2-oxoisovalerate dehydrogenase E1 component subunit beta: bkdB_1, bkdB_2.
* (S)-3-Methyl-2-oxopentanoic acid <=> L-Isoleucine. L-Isoleucine + NAD+ + H2O <=> (S)-3-Methyl-2-oxopentanoic acid + Ammonia + NADH + H+ (R02196, EC 1.4.1.9). Catalysed by leucine dehydrogenase: ldh.
* (S)-3-Methyl-2-oxopentanoic acid <=> [Dihydrolipoyllysine-residue (2-methylpropanoyl)transferase] S-(2-methylbutanoyl)dihydrolipoyllysine. (S)-3-Methyl-2-oxopentanoic acid + Enzyme N6-(lipoyl)lysine <=> [Dihydrolipoyllysine-residue (2-methylpropanoyl)transferase] S-(2-methylbutanoyl)dihydrolipoyllysine + CO2 (R04225, EC 1.2.4.4). Catalysed by 2-oxoisovalerate dehydrogenase E1 component subunit alpha: bkdA_1, bkdA_2; 2-oxoisovalerate dehydrogenase E1 component subunit beta: bkdB_1, bkdB_2.
* (S)-2-Methylbutanoyl-CoA <=> [Dihydrolipoyllysine-residue (2-methylpropanoyl)transferase] S-(2-methylbutanoyl)dihydrolipoyllysine. (S)-2-Methylbutanoyl-CoA + Enzyme N6-(dihydrolipoyl)lysine <=> CoA + [Dihydrolipoyllysine-residue (2-methylpropanoyl)transferase] S-(2-methylbutanoyl)dihydrolipoyllysine (R03174, EC 2.3.1.168). Catalysed by 2-oxoisovalerate dehydrogenase E2 component (dihydrolipoyl transacylase): pdhC_1, pdhC_2.
* alpha-D-Glucose <=> D-Fructose (R00878, EC 5.3.1.5). Catalysed by xylose isomerase: xylA_1 (BWL13_00355).
* D-Fructose <=> D-Fructose 6-phosphate. ATP + D-Fructose <=> ADP + D-Fructose 6-phosphate (R00760, EC 2.7.1.4). Catalysed by fructokinase: scrK_1 (BWL13_01995), scrK_2 (BWL13_02476).
* D-Fructose 1-phosphate <=> Glycerone phosphate. D-Fructose 1-phosphate <=> Glycerone phosphate + D-Glyceraldehyde (R02568, EC 4.1.2.13). Catalysed by fructose-bisphosphate aldolase, class II: fba.
* D-Fructose 1-phosphate <=> D-Fructose 1,6-bisphosphate. ATP + D-Fructose 1-phosphate <=> ADP + D-Fructose 1,6-bisphosphate (R13203, EC 2.7.1.56). Catalysed by 1-phosphofructokinase: pfkB (BWL13_01569).
* D-Fructose <=> D-Fructose 1-phosphate. Protein N(pi)-phospho-L-histidine + D-Fructose <=> Protein histidine + D-Fructose 1-phosphate (R03232, EC 2.7.1.202). Catalysed by fructose PTS system EIIBC or EIIC component: fruA (BWL13_01568).
* alpha-D-Glucose <=> beta-D-Glucose (R01602, EC 5.1.3.3). Catalysed by aldose 1-epimerase: galM, BWL13_00491.
* beta-D-Glucose <=> beta-D-Glucose 6-phosphate. ATP + beta-D-Glucose <=> ADP + beta-D-Glucose 6-phosphate (R01600, EC 2.7.1.2). Catalysed by glucokinase: glkA_1, glkA_3.
* beta-D-Glucose <=> beta-D-Glucose 6-phosphate. Polyphosphate + beta-D-Glucose <=> Polyphosphate + beta-D-Glucose 6-phosphate (R02187, EC 2.7.1.63). Catalysed by polyphosphate glucokinase: ppgK.
* CTP <=> CMP. CTP + H2O <=> CMP + Diphosphate (R00515, EC 3.6.1.-). Catalysed by nucleoside triphosphate pyrophosphatase: BWL13_02217.
* CMP <=> Cytidine. CMP + H2O <=> Cytidine + Orthophosphate (R00511, EC 3.1.3.5). Catalysed by 5'-nucleotidase: BWL13_01211, yhcR_1, yhcR_2, yhcR_3; 5'-nucleotidase: nagD.
* Cytidine <=> Uridine. Cytidine + H2O <=> Uridine + Ammonia (R01878, EC 3.5.4.5). Catalysed by cytidine deaminase: cdd (BWL13_02236).
* CDP <=> CMP. ATP + CMP <=> ADP + CDP (R00512, EC 2.7.4.25). Catalysed by CMP/dCMP kinase: cmk_1 (BWL13_00998).
* dCTP <=> dUTP. dCTP + H2O <=> dUTP + Ammonia (R02325, EC 3.5.4.13). Catalysed by dCTP deaminase: dcd (BWL13_02729).
* dUDP <=> dUMP. ATP + dUMP <=> ADP + dUDP (R02098, EC 2.7.4.9). Catalysed by dTMP kinase: tmk.
* L-Serine <=> Dehydroalanine. L-Serine <=> Dehydroalanine + H2O (R00590, EC 4.3.1.17). Catalysed by L-serine dehydratase: sdaA.
* L-Serine <=> L-Cysteine. L-Serine + Hydrogen sulfide <=> L-Cysteine + H2O (R00891, EC 4.2.1.22). Catalysed by cystathionine beta-synthase: cbs.
* L-Serine <=> 5,10-Methylenetetrahydromethanopterin. L-Serine + 5,6,7,8-Tetrahydromethanopterin <=> 5,10-Methylenetetrahydromethanopterin + Glycine + H2O (R09099, EC 2.1.2.1). Catalysed by glycine hydroxymethyltransferase: glyA1.
* Chitobiose <=> N-Acetyl-D-glucosamine. Chitobiose + H2O <=> 2 N-Acetyl-D-glucosamine (R00022, EC 3.2.1.52). Catalysed by beta-N-acetylhexosaminidase: nagZ (BWL13_00176); hexosaminidase: BWL13_02314.
* Uroporphyrinogen I <=> Coproporphyrinogen I. Uroporphyrinogen I <=> Coproporphyrinogen I + 4 CO2 (R04972, EC 4.1.1.37). Catalysed by uroporphyrinogen decarboxylase: hemE.
* Heme <=> Heme O. Heme + H2O + trans,trans-Farnesyl diphosphate <=> Heme O + Diphosphate (R07411, EC 2.5.1.141). Catalysed by heme o synthase: ctaB (BWL13_01103).
* Heme O <=> Heme A. Heme O + H2O + 2 Acceptor <=> Heme A + 2 Reduced acceptor (R07412, EC 1.17.99.9). Catalysed by heme a synthase: ctaA (BWL13_01105).
* Hydroxyproline <=> L-1-Pyrroline-3-hydroxy-5-carboxylate. Hydroxyproline + NAD+ <=> L-1-Pyrroline-3-hydroxy-5-carboxylate + NADH + H+ (R03291, EC 1.5.1.2). Catalysed by pyrroline-5-carboxylate reductase: proC.
* Hydroxyproline <=> L-1-Pyrroline-3-hydroxy-5-carboxylate. Hydroxyproline + NADP+ <=> L-1-Pyrroline-3-hydroxy-5-carboxylate + NADPH + H+ (R03293, EC 1.5.1.2). Catalysed by pyrroline-5-carboxylate reductase: proC.
* alpha-D-Ribose 1-phosphate <=> D-Ribose 5-phosphate (R01057, EC 5.4.2.2). Catalysed by phosphoglucomutase: pgm.
* UMP <=> UTP. UTP + H2O <=> UMP + Diphosphate (R00662, EC 3.6.1.-). Catalysed by nucleoside triphosphate pyrophosphatase: BWL13_02217.
* UMP <=> Uridine. UMP + H2O <=> Uridine + Orthophosphate (R00963, EC 3.1.3.5). Catalysed by 5'-nucleotidase: BWL13_01211, yhcR_1, yhcR_2, yhcR_3; 5'-nucleotidase: nagD.
* UMP <=> Uracil. UMP + Diphosphate <=> Uracil + 5-Phospho-alpha-D-ribose 1-diphosphate (R00966, EC 2.4.2.9). Catalysed by uracil phosphoribosyltransferase: upp (BWL13_00555); pyrimidine operon attenuation protein / uracil phosphoribosyltransferase: pyrR (BWL13_01400).
* Thiamin diphosphate <=> Thiamin monophosphate. Thiamin diphosphate + H2O <=> Thiamin monophosphate + Orthophosphate (R00615, EC 3.6.1.-). Catalysed by ribosome biogenesis GTPase / thiamine phosphate phosphatase: rsgA.
* Thiamin diphosphate <=> Thiamin triphosphate. Thiamin diphosphate + ADP <=> Thiamin triphosphate + AMP (R11319, EC 2.7.4.3). Catalysed by adenylate kinase: adk.
* Inositol 1-phosphate <=> myo-Inositol. Inositol 1-phosphate + H2O <=> myo-Inositol + Orthophosphate (R01185, EC 3.1.3.25). Catalysed by myo-inositol-1(or 4)-monophosphatase: suhB.
* myo-Inositol <=> 2,4,6/3,5-Pentahydroxycyclohexanone. myo-Inositol + NAD+ <=> 2,4,6/3,5-Pentahydroxycyclohexanone + NADH + H+ (R01183, EC 1.1.1.18). Catalysed by myo-inositol 2-dehydrogenase / D-chiro-inositol 1-dehydrogenase: idhA (BWL13_00157).
* 2,4,6/3,5-Pentahydroxycyclohexanone <=> 3D-3,5/4-Trihydroxycyclohexane-1,2-dione. 2,4,6/3,5-Pentahydroxycyclohexanone <=> 3D-3,5/4-Trihydroxycyclohexane-1,2-dione + H2O (R02782, EC 4.2.1.44). Catalysed by inosose dehydratase: iolE_1 (BWL13_00156).
* 3D-3,5/4-Trihydroxycyclohexane-1,2-dione <=> 5-Deoxy-D-glucuronate. 3D-3,5/4-Trihydroxycyclohexane-1,2-dione + H2O <=> 5-Deoxy-D-glucuronate (R08603, EC 3.7.1.22). Catalysed by 3D-(3,5/4)-trihydroxycyclohexane-1,2-dione acylhydrolase (decyclizing): iolD (BWL13_00155).
* 5-Deoxy-D-glucuronate <=> 2-Deoxy-5-keto-D-gluconic acid (R08503, EC 5.3.1.30). Catalysed by 5-deoxy-glucuronate isomerase: iolB (BWL13_00154).
* Menaquinone <=> Menaquinol. Menaquinone + H+ + NADH <=> Menaquinol + NAD+ (R02964, EC 1.6.5.2). Catalysed by NAD(P)H dehydrogenase (quinone): ywrO (BWL13_02798); NAD(P)H dehydrogenase (quinone): qorB (BWL13_00734).
* 4-Hydroxybenzoate <=> 3,4-Dihydroxybenzoate. 4-Hydroxybenzoate + Oxygen + NADPH + H+ <=> 3,4-Dihydroxybenzoate + NADP+ + H2O (R01298, EC 1.14.13.2). Catalysed by p-hydroxybenzoate 3-monooxygenase: praI (BWL13_00069).
* 2-Polyprenyl-6-methoxy-1,4-benzoquinone <=> 2-Polyprenyl-3-methyl-6-methoxy-1,4-benzoquinone. 2-Polyprenyl-6-methoxy-1,4-benzoquinone + S-Adenosyl-L-methionine <=> 2-Polyprenyl-3-methyl-6-methoxy-1,4-benzoquinone + S-Adenosyl-L-homocysteine (R08774). Catalysed by demethylmenaquinone methyltransferase / 2-methoxy-6-polyprenyl-1,4-benzoquinol methylase: menG.
* Links Ubiquinol and Ubiquinone. 2 Ubiquinol + Oxygen + 4 H+ <=> 2 Ubiquinone + 2 H2O + 4 H+ (R11325, EC 7.1.1.7). Catalysed by cytochrome bd ubiquinol oxidase subunit I: cydA (BWL13_00723); cytochrome bd ubiquinol oxidase subunit II: cydB (BWL13_00722).
* L-Homocysteine <=> L-Methionine. S-Methyl-L-methionine + L-Homocysteine <=> 2 L-Methionine (R11063, EC 2.1.1.10). Catalysed by homocysteine S-methyltransferase: mmuM (BWL13_02570).
* meso-2,6-Diaminoheptanedioate <=> UDP-N-acetylmuramoyl-L-alanyl-gamma-D-glutamyl-meso-2,6-diaminopimelate. ATP + UDP-N-acetylmuramoyl-L-alanyl-D-glutamate + meso-2,6-Diaminoheptanedioate <=> ADP + Orthophosphate + UDP-N-acetylmuramoyl-L-alanyl-gamma-D-glutamyl-meso-2,6-diaminopimelate (R02788, EC 6.3.2.13). Catalysed by UDP-N-acetylmuramoyl-L-alanyl-D-glutamate--2,6-diaminopimelate ligase: murE (BWL13_02072).
* UDP-N-acetylmuramoyl-L-alanyl-gamma-D-glutamyl-meso-2,6-diaminopimelate <=> UDP-N-acetylmuramoyl-L-alanyl-D-glutamyl-6-carboxy-L-lysyl-D-alanyl-D-alanine. ATP + UDP-N-acetylmuramoyl-L-alanyl-gamma-D-glutamyl-meso-2,6-diaminopimelate + D-Alanyl-D-alanine <=> ADP + Orthophosphate + UDP-N-acetylmuramoyl-L-alanyl-D-glutamyl-6-carboxy-L-lysyl-D-alanyl-D-alanine (R04617, EC 6.3.2.10). Catalysed by UDP-N-acetylmuramoyl-tripeptide--D-alanyl-D-alanine ligase: murF (BWL13_01044).
* UDP-N-acetylmuramoyl-L-alanyl-D-glutamyl-6-carboxy-L-lysyl-D-alanyl-D-alanine <=> Undecaprenyl-diphospho-N-acetylmuramoyl-L-alanyl-D-glutamyl-meso-2,6-diaminopimeloyl-D-alanyl-D-alanine. UDP-N-acetylmuramoyl-L-alanyl-D-glutamyl-6-carboxy-L-lysyl-D-alanyl-D-alanine + di-trans,poly-cis-Undecaprenyl phosphate <=> UMP + Undecaprenyl-diphospho-N-acetylmuramoyl-L-alanyl-D-glutamyl-meso-2,6-diaminopimeloyl-D-alanyl-D-alanine (R05630, EC 2.7.8.13). Catalysed by phospho-N-acetylmuramoyl-pentapeptide-transferase: mraY (BWL13_01045).
* Undecaprenyl-diphospho-N-acetylmuramoyl-L-alanyl-D-glutamyl-meso-2,6-diaminopimeloyl-D-alanyl-D-alanine <=> Undecaprenyl-diphospho-N-acetylmuramoyl-(N-acetylglucosamine)-L-alanyl-D-glutamyl-meso-2,6-diaminopimeloyl-D-alanyl-D-alanine. Undecaprenyl-diphospho-N-acetylmuramoyl-L-alanyl-D-glutamyl-meso-2,6-diaminopimeloyl-D-alanyl-D-alanine + UDP-N-acetyl-alpha-D-glucosamine <=> Undecaprenyl-diphospho-N-acetylmuramoyl-(N-acetylglucosamine)-L-alanyl-D-glutamyl-meso-2,6-diaminopimeloyl-D-alanyl-D-alanine + UDP (R05032, EC 2.4.1.227). Catalysed by UDP-N-acetylglucosamine--N-acetylmuramyl-(pentapeptide) pyrophosphoryl-undecaprenol N-acetylglucosamine transferase: murG_2 (BWL13_01048).
* Sucrose <=> D-Glucose + D-Fructose. Sucrose + H2O <=> D-Fructose + D-Glucose (R00801, EC 3.2.1.20, 3.2.1.26). Catalysed by alpha-glucosidase: malL_1 (BWL13_00109), malL_2 (BWL13_02856); beta-fructofuranosidase: sacA (BWL13_00446).
* Sucrose <=> D-Fructose. Sucrose + Amylose <=> D-Fructose + Amylose (R01823, EC 2.4.1.4). Catalysed by amylosucrase: ams_1 (BWL13_00080), ams_2 (BWL13_00499).
* alpha,alpha-Trehalose <=> D-Glucose. alpha,alpha-Trehalose + Orthophosphate <=> D-Glucose + beta-D-Glucose 1-phosphate (R02727, EC 2.4.1.64). Catalysed by alpha,alpha-trehalose phosphorylase: treP (BWL13_00756).
* UDP-glucose <=> alpha,alpha'-Trehalose 6-phosphate. UDP-glucose + alpha-D-Glucose 6-phosphate <=> UDP + alpha,alpha'-Trehalose 6-phosphate (R02737, EC 2.4.1.15). Catalysed by trehalose 6-phosphate synthase: otsA (BWL13_01589).
* alpha,alpha'-Trehalose 6-phosphate <=> alpha,alpha-Trehalose. alpha,alpha'-Trehalose 6-phosphate + H2O <=> alpha,alpha-Trehalose + Orthophosphate (R02778, EC 3.1.3.12). Catalysed by trehalose 6-phosphate phosphatase: otsB (BWL13_01588).
* Cellobiose <=> D-Glucose. Cellobiose + H2O <=> 2 D-Glucose (R00306, EC 3.2.1.21). Catalysed by beta-glucosidase: xyl3A, apy, BWL13_00807; beta-glucosidase: bglB.
* Cellulose <=> Cellodextrin. Cellulose + H2O <=> Cellulose + Cellodextrin (R11307, EC 3.2.1.4). Catalysed by endoglucanase: BWL13_02425, cenA (BWL13_02469).
* Cellodextrin <=> Cellobiose. Cellodextrin + (n-2) H2O <=> (n-2) D-Glucose + Cellobiose (R02887, EC 3.2.1.21). Catalysed by beta-glucosidase: xyl3A, apy, BWL13_00807; beta-glucosidase: bglB.
* Cellodextrin <=> Cellobiose (R11308, EC 3.2.1.4). Catalysed by endoglucanase: BWL13_02425, cenA.
* beta-D-Glucoside <=> D-Glucose. beta-D-Glucoside + H2O <=> D-Glucose + ROH (R03527, EC 3.2.1.21). Catalysed by beta-glucosidase: xyl3A, apy, BWL13_00807; beta-glucosidase: bglB.
* 5-Dehydro-4-deoxy-D-glucarate <=> 2,5-Dioxopentanoate. 5-Dehydro-4-deoxy-D-glucarate <=> 2,5-Dioxopentanoate + H2O + CO2 (R02279, EC 4.2.1.41). Catalysed by 5-dehydro-4-deoxyglucarate dehydratase: BWL13_02650.
* 3-Dehydro-L-gulonate <=> 3-Dehydro-L-gulonate 6-phosphate. 3-Dehydro-L-gulonate + ATP <=> 3-Dehydro-L-gulonate 6-phosphate + ADP (R07127, EC 2.7.1.53). Catalysed by L-xylulokinase: lyx (BWL13_02433).
* L-Xylulose <=> L-Xylulose 5-phosphate. ATP + L-Xylulose <=> ADP + L-Xylulose 5-phosphate (R01901, EC 2.7.1.53). Catalysed by L-xylulokinase: lyx.
* L-Xylulose <=> L-Xylulose 1-phosphate. ATP + L-Xylulose <=> ADP + L-Xylulose 1-phosphate (R01902, EC 2.7.1.5). Catalysed by rhamnulokinase: rhaB (BWL13_02665).
* L-Arabinose <=> L-Ribulose (R01761, EC 5.3.1.4). Catalysed by L-arabinose isomerase: araA (BWL13_02615).
* O-Succinyl-L-homoserine <=> 2-Oxobutanoate. O-Succinyl-L-homoserine + H2O <=> 2-Oxobutanoate + Succinate + Ammonia (R00999, EC 2.5.1.48). Catalysed by cystathionine gamma-synthase: metB.
* O-Succinyl-L-homoserine <=> L-Homocysteine. O-Succinyl-L-homoserine + Hydrogen sulfide <=> L-Homocysteine + Succinate (R01288, EC 2.5.1.48). Catalysed by cystathionine gamma-synthase: metB.
* (Indol-3-yl)acetamide <=> Indole-3-acetate. (Indol-3-yl)acetamide + H2O <=> Indole-3-acetate + Ammonia (R03096, EC 3.5.1.4). Catalysed by amidase: atzE, nylA, gatA_2.
* 3-Hydroxyanthranilate <=> Cinnavalininate. 2 3-Hydroxyanthranilate + 4 Oxygen <=> Cinnavalininate + 2 Superoxide + 2 Hydrogen peroxide + 2 H+ (R02670, EC 1.11.1.21). Catalysed by catalase-peroxidase: katG.
* Nicotinate D-ribonucleotide <=> Nicotinate. Nicotinate D-ribonucleotide + Diphosphate + ADP + Orthophosphate <=> Nicotinate + 5-Phospho-alpha-D-ribose 1-diphosphate + ATP + H2O + H+ (R01724, EC 6.3.4.21). Catalysed by nicotinate phosphoribosyltransferase: pncB1 (BWL13_01659).
* Nicotinate <=> Nicotinamide. Nicotinamide + H2O <=> Nicotinate + Ammonia (R01268, EC 3.5.1.19). Catalysed by nicotinamidase/pyrazinamidase: pncA (BWL13_00794).
* Nicotinate D-ribonucleotide <=> Deamino-NAD+. Deamino-NAD+ + H2O <=> AMP + Nicotinate D-ribonucleotide (R03004, EC 3.6.1.22). Catalysed by NAD+ diphosphatase: nudC (BWL13_01689).
* Nicotinate D-ribonucleotide <=> Nicotinate D-ribonucleoside. Nicotinate D-ribonucleotide + H2O <=> Nicotinate D-ribonucleoside + Orthophosphate (R03346, EC 3.1.3.5). Catalysed by 5'-nucleotidase: BWL13_01211, yhcR_1, yhcR_2, yhcR_3; 5'-nucleotidase: nagD.
* Nicotinate D-ribonucleoside <=> Nicotinate. Nicotinate D-ribonucleoside + Orthophosphate <=> Nicotinate + alpha-D-Ribose 1-phosphate + H+ (R02295, EC 2.4.2.1). Catalysed by purine-nucleoside phosphorylase: punA.
* NAD+ <=> NADP+. ATP + NAD+ <=> ADP + NADP+ (R00104, EC 2.7.1.23). Catalysed by NAD+ kinase: ppnK (BWL13_00988).
* dGDP <=> dGTP. dGTP + Pyruvate <=> dGDP + Phosphoenolpyruvate (R01858, EC 2.7.1.40). Catalysed by pyruvate kinase: pyk.
* dGDP <=> dGMP. ATP + dGMP <=> ADP + dGDP (R02090, EC 2.7.4.8). Catalysed by guanylate kinase: gmk.
* dCDP <=> dCMP. ATP + dCMP <=> ADP + dCDP (R01665, EC 2.7.4.25). Catalysed by CMP/dCMP kinase: cmk_1.
* 4-Methyl-2-oxopentanoate <=> L-Leucine. L-Leucine + H2O + NAD+ <=> 4-Methyl-2-oxopentanoate + Ammonia + NADH + H+ (R01088, EC 1.4.1.9). Catalysed by leucine dehydrogenase: ldh.
* Links Enzyme N6-(lipoyl)lysine + 4-Methyl-2-oxopentanoate and [Dihydrolipoyllysine-residue (2-methylpropanoyl)transferase] S-(3-methylbutanoyl)dihydrolipoyllysine. 4-Methyl-2-oxopentanoate + Enzyme N6-(lipoyl)lysine <=> [Dihydrolipoyllysine-residue (2-methylpropanoyl)transferase] S-(3-methylbutanoyl)dihydrolipoyllysine + CO2 (R01702, EC 1.2.4.4). Catalysed by 2-oxoisovalerate dehydrogenase E1 component subunit alpha: bkdA_1, bkdA_2; 2-oxoisovalerate dehydrogenase E1 component subunit beta: bkdB_1, bkdB_2.
* L-Alanine <=> Pyruvate. L-Alanine + NAD+ + H2O <=> Pyruvate + Ammonia + NADH + H+ (R00396, EC 1.4.1.1). Catalysed by alanine dehydrogenase: ald (BWL13_00905).
* L-Alanine <=> D-Alanine (R00401, EC 5.1.1.1). Catalysed by alanine racemase: alr (BWL13_02415).
* 2,3-Dihydroxytoluene <=> 2-Hydroxy-6-keto-2,4-heptadienoate. 2,3-Dihydroxytoluene + Oxygen <=> 2-Hydroxy-6-keto-2,4-heptadienoate (R04089, EC 1.13.11.2). Catalysed by catechol 2,3-dioxygenase: catE.
* 4-Guanidinobutanamide <=> 4-Guanidinobutanoate. 4-Guanidinobutanamide + H2O <=> 4-Guanidinobutanoate + Ammonia (R03180, EC 3.5.1.4). Catalysed by amidase: atzE, nylA, gatA_2.
* Indole <=> L-Tryptophan. L-Serine + Indole <=> L-Tryptophan + H2O (R00674, EC 4.2.1.20). Catalysed by tryptophan synthase alpha chain: trpA; tryptophan synthase beta chain: trpB.
* Pyridoxal phosphate <=> Pyridoxamine phosphate. Pyridoxamine phosphate + H2O + Oxygen <=> Pyridoxal phosphate + Ammonia + Hydrogen peroxide (R00277, EC 1.4.3.5). Catalysed by pyridoxamine 5'-phosphate oxidase: pdxH.
* Pyridoxamine phosphate <=> Pyridoxamine. ATP + Pyridoxamine <=> ADP + Pyridoxamine phosphate (R02493, EC 2.7.1.35). Catalysed by pyridoxine kinase: pdxY.
* D-Gluconic acid <=> 6-Phospho-D-gluconate. ATP + D-Gluconic acid <=> ADP + 6-Phospho-D-gluconate (R01737, EC 2.7.1.12). Catalysed by gluconokinase: BWL13_02881.
* O-Phospho-L-serine <=> L-Cysteine. O-Phospho-L-serine + Hydrogen sulfide <=> L-Cysteine + Orthophosphate (R07274, EC 2.5.1.47). Catalysed by cysteine synthase: cysK1.
* Thymine <=> Thymidine. Thymidine + Orthophosphate <=> Thymine + 2-Deoxy-D-ribose 1-phosphate (R01570, EC 2.4.2.4). Catalysed by thymidine phosphorylase: deoA (BWL13_02235).
* Thymidine <=> dTMP. ATP + Thymidine <=> ADP + dTMP (R01567, EC 2.7.1.21). Catalysed by thymidine kinase: tdk (BWL13_00771).
* dTTP <=> dTMP. dTTP + H2O <=> dTMP + Diphosphate (R11323, EC 3.6.1.-). Catalysed by nucleoside triphosphate pyrophosphatase: BWL13_02217.
* Thymidine <=> dTMP. dTMP + H2O <=> Thymidine + Orthophosphate (R01569, EC 3.1.3.5). Catalysed by 5'-nucleotidase: BWL13_01211, yhcR_1, yhcR_2, yhcR_3; 5'-nucleotidase: nagD.
* 3-Oxopimeloyl-CoA <=> Glutaryl-CoA. 3-Oxopimeloyl-CoA + CoA <=> Glutaryl-CoA + Acetyl-CoA (R05586, EC 2.3.1.16). Catalysed by acetyl-CoA acyltransferase: fadA.
* Biotin <=> Biotinyl-5'-AMP. ATP + Biotin <=> Diphosphate + Biotinyl-5'-AMP (R01074, EC 6.3.4.15). Catalysed by BirA family transcriptional regulator, biotin operon repressor / biotin---[acetyl-CoA-carboxylase] ligase: birA_1 (BWL13_02210).
* Biotinyl-5'-AMP <=> Holo-[carboxylase]. Biotinyl-5'-AMP + Apo-[carboxylase] <=> AMP + Holo-[carboxylase] (R05145, EC 6.3.4.15). Catalysed by BirA family transcriptional regulator, biotin operon repressor / biotin---[acetyl-CoA-carboxylase] ligase: birA_1.
* HCO3- <=> CO2. HCO3- + H+ <=> CO2 + H2O (R10092, EC 4.2.1.1). Catalysed by carbonic anhydrase: mtcA2 (BWL13_01765).
* ADP-glucose <=> alpha-Maltose 1-phosphate. ADP-glucose + D-Glucose 1-phosphate <=> ADP + alpha-Maltose 1-phosphate (R11530, EC 2.4.1.342). Catalysed by alpha-maltose-1-phosphate synthase: glgM (BWL13_01127).
* alpha-Maltose 1-phosphate <=> Amylose. alpha-Maltose 1-phosphate + Amylose(n) <=> Orthophosphate + Amylose(n+2) (R09994, EC 2.4.99.16). Catalysed by starch synthase (maltosyl-transferring): glgE1 (BWL13_01506).
* Maltose <=> D-Glucose. Maltose + H2O <=> 2 D-Glucose (R00028, EC 3.2.1.20). Catalysed by alpha-glucosidase: malL_1, malL_2.
* Maltose <=> alpha-Maltose 1-phosphate. ATP + Maltose <=> ADP + alpha-Maltose 1-phosphate (R09945, EC 2.7.1.175). Catalysed by maltokinase: mak1 (BWL13_00310).
* Naringenin 7-O-beta-D-glucoside <=> Naringin. Naringin + H2O <=> Naringenin 7-O-beta-D-glucoside + beta-L-Rhamnose (R13064, EC 3.2.1.40). Catalysed by alpha-L-rhamnosidase: BWL13_02754.
* Naringenin <=> Naringenin 7-O-beta-D-glucoside. Naringenin 7-O-beta-D-glucoside + H2O <=> Naringenin + beta-D-Glucose (R13081, EC 3.2.1.21). Catalysed by beta-glucosidase: xyl3A, apy, BWL13_00807; beta-glucosidase: bglB.
* (S)-4-Hydroxymandelonitrile <=> Dhurrin. Dhurrin + H2O <=> (S)-4-Hydroxymandelonitrile + beta-D-Glucose (R10035, EC 3.2.1.21). Catalysed by beta-glucosidase: xyl3A, apy, BWL13_00807; beta-glucosidase: bglB.
* Reduced FMN <=> FMN. Reduced FMN + NADP+ <=> FMN + NADPH + H+ (R05706, EC 1.5.1.38). Catalysed by FMN reductase: ssuE.
* 2-Hydroxy-5-carboxymethylmuconate semialdehyde <=> 5-Carboxymethyl-2-hydroxymuconate. 2-Hydroxy-5-carboxymethylmuconate semialdehyde + NADP+ + H2O <=> 5-Carboxymethyl-2-hydroxymuconate + NADPH + H+ (R04419, EC 1.1.1.312). Catalysed by 2-hydroxy-4-carboxymuconate semialdehyde hemiacetal dehydrogenase: ligC_1.
* 2-Hydroxyhepta-2,4-dienedioate <=> 2,4-Dihydroxyhept-2-enedioate. 2-Hydroxyhepta-2,4-dienedioate + H2O <=> 2,4-Dihydroxyhept-2-enedioate (R06897, EC 4.2.1.-). Catalysed by 2-oxo-hept-3-ene-1,7-dioate hydratase: hpcG (BWL13_02305).
* 2-Oxohept-3-enedioate <=> 2,4-Dihydroxyhept-2-enedioate. 2-Oxohept-3-enedioate + H2O <=> 2,4-Dihydroxyhept-2-enedioate (R04132, EC 4.2.1.-). Catalysed by 2-oxo-hept-3-ene-1,7-dioate hydratase: hpcG.
* 5-Oxoproline <=> L-Glutamate. ATP + 5-Oxoproline + 2 H2O <=> ADP + Orthophosphate + L-Glutamate (R00251, EC 3.5.2.9). Catalysed by 5-oxoprolinase (ATP-hydrolysing) subunit A: BWL13_02524.

This pathway is Metabolic pathways - Microbacterium oleivorans.
KEGG pathway moo01100
